Cell Envelope Biosynthesis in Rhizobium rhizosphaerae MH17
Subsystem of EMBL GEMs Rhizobium rhizosphaerae MH17, a genome-scale metabolic model of Rhizobium rhizosphaerae MH17. It holds 118 reactions and 60 genes.
The model file names no subsystems; reactions are grouped by the subsystem or pathway that their identifiers have in BiGG, VMH, KEGG or MetaCyc, so a group may be only a fragment of its pathway.

- Acetoacetyl-ACP + H+ + NADPH ⇌ (3R)-3-Hydroxyacyl-[acyl-carrier protein] + NADP+ in the cytosol. 3-oxoacyl-[acyl-carrier-protein] reductase (n-C4:0) (EC 1.1.1.100), encoded by WP_075634407.1 or WP_075635348.1 or WP_075635671.1 or WP_075635714.1 or WP_075636108.1 or WP_075636758.1.
- (3R)-3-Hydroxyacyl-[acyl-carrier protein] → But-2-enoyl-[acyl-carrier protein] + H2O in the cytosol. 3-hydroxyacyl-[acyl-carrier-protein] dehydratase (n-C4:0) (EC 4.2.1.58), encoded by WP_075633630.1 or WP_075634824.1 or WP_075636449.1 or WP_075637243.1.
- But-2-enoyl-[acyl-carrier protein] + H+ + NADH → Butyryl-ACP (n-C4:0ACP) + NAD+ in the cytosol. Enoyl-[acyl-carrier-protein] reductase (NADH) (n-C4:0) (EC 2.3.1.-), encoded by WP_075635652.1 or WP_075637241.1.
- Butyryl-ACP (n-C4:0ACP) + H+ + Malonyl-[acyl-carrier protein] → 3-Oxohexanoyl-[acyl-carrier protein] + Acyl carrier protein + CO2 in the cytosol. 3-oxoacyl-[acyl-carrier-protein] synthase (n-C6:0) (EC 2.3.1.86), encoded by WP_075633631.1 or WP_075633802.1 or WP_075634406.1 or WP_075637242.1.
- 3-Oxohexanoyl-[acyl-carrier protein] + H+ + NADPH ⇌ (R)-3-Hydroxyhexanoyl-[acyl-carrier protein] + NADP+ in the cytosol. 3-oxoacyl-[acyl-carrier-protein] reductase (n-C6:0) (EC 2.3.1.86), encoded by WP_075634407.1 or WP_075635348.1 or WP_075635671.1 or WP_075635714.1 or WP_075636108.1 or WP_075636758.1.
- (R)-3-Hydroxyhexanoyl-[acyl-carrier protein] → H2O + Trans-Hex-2-enoyl-[acyl-carrier protein] in the cytosol. 3-hydroxyacyl-[acyl-carrier-protein] dehydratase (n-C6:0) (EC 4.2.1.59), encoded by WP_075633630.1 or WP_075634824.1 or WP_075636449.1 or WP_075637243.1.
- H+ + NADH + Trans-Hex-2-enoyl-[acyl-carrier protein] → Hexanoyl-ACP (n-C6:0ACP) + NAD+ in the cytosol. Enoyl-[acyl-carrier-protein] reductase (NADH) (n-C6:0) (EC 2.3.1.-), encoded by WP_075635652.1 or WP_075637241.1.
- H+ + Hexanoyl-ACP (n-C6:0ACP) + Malonyl-[acyl-carrier protein] → 3-Oxooctanoyl-[acyl-carrier protein] + Acyl carrier protein + CO2 in the cytosol. 3-oxoacyl-[acyl-carrier-protein] synthase (n-C8:0) (EC 2.3.1.86), encoded by WP_075633631.1 or WP_075633802.1 or WP_075634406.1 or WP_075637242.1.
- 3-Oxooctanoyl-[acyl-carrier protein] + H+ + NADPH ⇌ (R)-3-Hydroxyoctanoyl-[acyl-carrier protein] + NADP+ in the cytosol. 3-oxoacyl-[acyl-carrier-protein] reductase (n-C8:0) (EC 2.3.1.86), encoded by WP_075634407.1 or WP_075635348.1 or WP_075635671.1 or WP_075635714.1 or WP_075636108.1 or WP_075636758.1.
- (R)-3-Hydroxyoctanoyl-[acyl-carrier protein] → H2O + Trans-Oct-2-enoyl-[acyl-carrier protein] in the cytosol. 3-hydroxyacyl-[acyl-carrier-protein] dehydratase (n-C8:0) (EC 4.2.1.59), encoded by WP_075633630.1 or WP_075634824.1 or WP_075636449.1 or WP_075637243.1.
- H+ + NADH + Trans-Oct-2-enoyl-[acyl-carrier protein] → NAD+ + Octanoyl-ACP (n-C8:0ACP) in the cytosol. Enoyl-[acyl-carrier-protein] reductase (NADH) (n-C8:0) (EC 2.3.1.-), encoded by WP_075635652.1 or WP_075637241.1.
- H+ + Malonyl-[acyl-carrier protein] + Octanoyl-ACP (n-C8:0ACP) → 3-Oxodecanoyl-[acyl-carrier protein] + Acyl carrier protein + CO2 in the cytosol. 3-oxoacyl-[acyl-carrier-protein] synthase (n-C10:0) (EC 2.3.1.86), encoded by WP_075633631.1 or WP_075633802.1 or WP_075634406.1 or WP_075637242.1.
- 3-Oxodecanoyl-[acyl-carrier protein] + H+ + NADPH ⇌ (R)-3-Hydroxydecanoyl-[acyl-carrier protein] + NADP+ in the cytosol. 3-oxoacyl-[acyl-carrier-protein] reductase (n-C10:0) (EC 2.3.1.86), encoded by WP_075634407.1 or WP_075635348.1 or WP_075635671.1 or WP_075635714.1 or WP_075636108.1 or WP_075636758.1.
- (R)-3-Hydroxydecanoyl-[acyl-carrier protein] → H2O + Trans-Dec-2-enoyl-[acyl-carrier protein] in the cytosol. 3-hydroxyacyl-[acyl-carrier-protein] dehydratase (n-C10:0) (EC 4.2.1.59), encoded by WP_075633630.1 or WP_075634824.1 or WP_075636449.1 or WP_075637243.1.
- H+ + NADH + Trans-Dec-2-enoyl-[acyl-carrier protein] → Decanoyl-ACP (n-C10:0ACP) + NAD+ in the cytosol. Enoyl-[acyl-carrier-protein] reductase (NADH) (n-C10:0) (EC 2.3.1.-), encoded by WP_075635652.1 or WP_075637241.1.
- Decanoyl-ACP (n-C10:0ACP) + H+ + Malonyl-[acyl-carrier protein] → 3-Oxododecanoyl-[acyl-carrier protein] + Acyl carrier protein + CO2 in the cytosol. 3-oxoacyl-[acyl-carrier-protein] synthase (n-C12:0) (EC 2.3.1.86), encoded by WP_075633631.1 or WP_075633802.1 or WP_075634406.1 or WP_075637242.1.
- 3-Oxododecanoyl-[acyl-carrier protein] + H+ + NADPH ⇌ (R)-3-Hydroxydodecanoyl-[acyl-carrier protein] + NADP+ in the cytosol. 3-oxoacyl-[acyl-carrier-protein] reductase (n-C12:0) (EC 2.3.1.86), encoded by WP_075634407.1 or WP_075635348.1 or WP_075635671.1 or WP_075635714.1 or WP_075636108.1 or WP_075636758.1.
- (R)-3-Hydroxydodecanoyl-[acyl-carrier protein] → H2O + Trans-Dodec-2-enoyl-[acyl-carrier protein] in the cytosol. 3-hydroxyacyl-[acyl-carrier-protein] dehydratase (n-C12:0) (EC 4.2.1.59), encoded by WP_075633630.1 or WP_075634824.1 or WP_075636449.1 or WP_075637243.1.
- H+ + NADH + Trans-Dodec-2-enoyl-[acyl-carrier protein] → Dodecanoyl-ACP (n-C12:0ACP) + NAD+ in the cytosol. Enoyl-[acyl-carrier-protein] reductase (NADH) (n-C12:0) (EC 2.3.1.-), encoded by WP_075635652.1 or WP_075637241.1.
- Dodecanoyl-ACP (n-C12:0ACP) + H+ + Malonyl-[acyl-carrier protein] → 3-Oxotetradecanoyl-[acyl-carrier protein] + Acyl carrier protein + CO2 in the cytosol. 3-oxoacyl-[acyl-carrier-protein] synthase (n-C14:0) (EC 2.3.1.86), encoded by WP_075633631.1 or WP_075633802.1 or WP_075634406.1 or WP_075637242.1.
- 3-Oxotetradecanoyl-[acyl-carrier protein] + H+ + NADPH ⇌ (R)-3-Hydroxytetradecanoyl-[acyl-carrier protein] + NADP+ in the cytosol. 3-oxoacyl-[acyl-carrier-protein] reductase (n-C14:0) (EC 2.3.1.86), encoded by WP_075634407.1 or WP_075635348.1 or WP_075635671.1 or WP_075635714.1 or WP_075636108.1 or WP_075636758.1.
- (R)-3-Hydroxytetradecanoyl-[acyl-carrier protein] → H2O + Trans-Tetradec-2-enoyl-[acyl-carrier protein] in the cytosol. 3-hydroxyacyl-[acyl-carrier-protein] dehydratase (n-C14:0) (EC 4.2.1.59), encoded by WP_075633630.1 or WP_075634824.1 or WP_075636449.1 or WP_075637243.1.
- H+ + NADH + Trans-Tetradec-2-enoyl-[acyl-carrier protein] → Myristoyl-ACP (n-C14:0ACP) + NAD+ in the cytosol. Enoyl-[acyl-carrier-protein] reductase (NADH) (n-C14:0) (EC 2.3.1.-), encoded by WP_075635652.1 or WP_075637241.1.
- H+ + Malonyl-[acyl-carrier protein] + Myristoyl-ACP (n-C14:0ACP) → 3-Oxohexadecanoyl-[acyl-carrier protein] + Acyl carrier protein + CO2 in the cytosol. 3-oxoacyl-[acyl-carrier-protein] synthase (n-C16:0) (EC 2.3.1.86), encoded by WP_075633631.1 or WP_075633802.1 or WP_075634406.1 or WP_075637242.1.
- 3-Oxohexadecanoyl-[acyl-carrier protein] + H+ + NADPH ⇌ R-3-hydroxypalmitoyl-[acyl-carrier protein] + NADP+ in the cytosol. 3-oxoacyl-[acyl-carrier-protein] reductase (n-C16:0) (EC 2.3.1.86), encoded by WP_075634407.1 or WP_075635348.1 or WP_075635671.1 or WP_075635714.1 or WP_075636108.1 or WP_075636758.1.
- R-3-hydroxypalmitoyl-[acyl-carrier protein] → H2O + Trans-Hexadec-2-enoyl-[acyl-carrier protein] in the cytosol. 3-hydroxyacyl-[acyl-carrier-protein] dehydratase (n-C16:0) (EC 4.2.1.59), encoded by WP_075633630.1 or WP_075634824.1 or WP_075636449.1 or WP_075637243.1.
- H+ + NADH + Trans-Hexadec-2-enoyl-[acyl-carrier protein] → NAD+ + Palmitoyl-ACP (n-C16:0ACP) in the cytosol. Enoyl-[acyl-carrier-protein] reductase (NADH) (n-C16:0) (EC 1.3.1.9), encoded by WP_075635652.1 or WP_075637241.1.
- H+ + Malonyl-[acyl-carrier protein] + Palmitoyl-ACP (n-C16:0ACP) → 3-Oxooctadecanoyl-[acyl-carrier protein] + Acyl carrier protein + CO2 in the cytosol. 3-oxoacyl-[acyl-carrier-protein] synthase (n-C18:0) (EC 2.3.1.41), encoded by WP_075633631.1 or WP_075633802.1 or WP_075634406.1 or WP_075637242.1.
- 3-Oxooctadecanoyl-[acyl-carrier protein] + H+ + NADPH ⇌ (R)-3-Hydroxyoctadecanoyl-[acyl-carrier protein] + NADP+ in the cytosol. 3-oxoacyl-[acyl-carrier-protein] reductase (n-C18:0) (EC 1.1.1.100), encoded by WP_075634407.1 or WP_075635348.1 or WP_075635671.1 or WP_075635714.1 or WP_075636108.1 or WP_075636758.1.
- (R)-3-Hydroxyoctadecanoyl-[acyl-carrier protein] → H2O + Trans-octadec-2-enoyl-[acyl-carrier protein] in the cytosol. 3-hydroxyacyl-[acyl-carrier-protein] dehydratase (n-C18:0) (EC 4.2.1.61), encoded by WP_075633630.1 or WP_075634824.1 or WP_075636449.1 or WP_075637243.1.
- H+ + NADH + Trans-octadec-2-enoyl-[acyl-carrier protein] → NAD+ + Octadecanoyl-ACP (n-C18:0ACP) in the cytosol. Enoyl-[acyl-carrier-protein] reductase (NADH) (n-C18:0) (EC 1.3.1.9), encoded by WP_075635652.1 or WP_075637241.1.
- H+ + NADPH + Trans-octadec-2-enoyl-[acyl-carrier protein] → NADP+ + Octadecanoyl-ACP (n-C18:0ACP) in the cytosol. Enoyl-[acyl-carrier-protein] reductase (NADPH) (n-C18:0) (EC 1.3.1.10), encoded by WP_075635652.1 or WP_075637241.1.
- Acyl carrier protein + ATP + Tetradecenoate (n-C14:1) → AMP + Diphosphate + Cis-tetradec-7-enoyl-[acyl-carrier protein] (n-C14:1) in the cytosol. Acyl-[acyl-carrier-protein] synthetase  (n-C14:1) (EC 6.2.1.20), no gene assigned.
- H+ + Malonyl-[acyl-carrier protein] + Cis-tetradec-7-enoyl-[acyl-carrier protein] (n-C14:1) → 3-oxo-cis-palm-9-eoyl-[acyl-carrier protein] + Acyl carrier protein + CO2 in the cytosol. 3-oxoacyl-[acyl-carrier-protein] synthase (n-C16:1) (EC 2.3.1.41), encoded by WP_075633631.1 or WP_075633802.1 or WP_075634406.1 or WP_075637242.1.
- 3-oxo-cis-palm-9-eoyl-[acyl-carrier protein] + H+ + NADPH → (R)-3-hydroxy-cis-palm-9-eoyl-[acyl-carrier protein] + NADP+ in the cytosol. 3-oxoacyl-[acyl-carrier-protein] reductase (n-C16:1) (EC 1.1.1.100), encoded by WP_075634407.1 or WP_075635348.1 or WP_075635671.1 or WP_075635714.1 or WP_075636108.1 or WP_075636758.1.
- (R)-3-hydroxy-cis-palm-9-eoyl-[acyl-carrier protein] → H2O + Trans-3-cis-9-palmitoleoyl-[acyl-carrier protein] in the cytosol. 3-hydroxyacyl-[acyl-carrier-protein] dehydratase (n-C16:1) (EC 4.2.1.61), encoded by WP_075633630.1 or WP_075634824.1 or WP_075636449.1 or WP_075637243.1.
- H+ + NADH + Trans-3-cis-9-palmitoleoyl-[acyl-carrier protein] → Cis-hexadec-9-enoyl-[acyl-carrier protein] (n-C16:1) + NAD+ in the cytosol. Enoyl-[acyl-carrier-protein] reductase (NADH) (n-C16:1) (EC 1.3.1.9), encoded by WP_075635652.1 or WP_075637241.1.
- H+ + Cis-hexadec-9-enoyl-[acyl-carrier protein] (n-C16:1) + Malonyl-[acyl-carrier protein] → 3-oxo-cis-vacc-11-enoyl-[acyl-carrier protein] + Acyl carrier protein + CO2 in the cytosol. 3-oxoacyl-[acyl-carrier-protein] synthase (n-C18:1) (EC 2.3.1.179), encoded by WP_075633631.1 or WP_075633802.1 or WP_075634406.1 or WP_075637242.1.
- 3-oxo-cis-vacc-11-enoyl-[acyl-carrier protein] + H+ + NADPH → (R)-3-hydroxy-cis-vacc-11-enoyl-[acyl-carrier protein] + NADP+ in the cytosol. 3-oxoacyl-[acyl-carrier-protein] reductase (n-C18:1) (EC 1.1.1.100), encoded by WP_075634407.1 or WP_075635348.1 or WP_075635671.1 or WP_075635714.1 or WP_075636108.1 or WP_075636758.1.
- (R)-3-hydroxy-cis-vacc-11-enoyl-[acyl-carrier protein] → H2O + Trans-3-cis-11-vacceoyl-[acyl-carrier protein] in the cytosol. 3-hydroxyacyl-[acyl-carrier-protein] dehydratase (n-C18:1) (EC 4.2.1.61), encoded by WP_075633630.1 or WP_075634824.1 or WP_075636449.1 or WP_075637243.1.
- H+ + NADH + Trans-3-cis-11-vacceoyl-[acyl-carrier protein] → NAD+ + Cis-octadec-11-enoyl-[acyl-carrier protein] (n-C18:1) in the cytosol. Enoyl-[acyl-carrier-protein] reductase (NADH) (n-C18:1) (EC 1.3.1.9), encoded by WP_075635652.1 or WP_075637241.1.
- H+ + NADPH + Trans-3-cis-11-vacceoyl-[acyl-carrier protein] → NADP+ + Cis-octadec-11-enoyl-[acyl-carrier protein] (n-C18:1) in the cytosol. Enoyl-[acyl-carrier-protein] reductase (NADPH) (n-C18:1) (EC 1.3.1.10), encoded by WP_075635652.1 or WP_075637241.1.
- Acyl carrier protein + ATP + Dodecanoate (n-C12:0) → AMP + Dodecanoyl-ACP (n-C12:0ACP) + Diphosphate in the cytosol. Acyl-[acyl-carrier-protein] synthetase  (n-C12:0) (EC 6.2.1.), no gene assigned.
- Acyl carrier protein + ATP + Decanoate (n-C10:0) → AMP + Decanoyl-ACP (n-C10:0ACP) + Diphosphate in the cytosol. Acyl-[acyl-carrier-protein] synthetase  (n-C10:0) (EC 6.2.1.20), no gene assigned.
- H+ + NADPH + Trans-3-cis-9-palmitoleoyl-[acyl-carrier protein] → Cis-hexadec-9-enoyl-[acyl-carrier protein] (n-C16:1) + NADP+ in the cytosol. Enoyl-[acyl-carrier-protein] reductase (NADPH) (n-C16:1) (EC 1.3.1.10), encoded by WP_075635652.1 or WP_075637241.1.
- H+ + NADPH + Trans-Hexadec-2-enoyl-[acyl-carrier protein] → NADP+ + Palmitoyl-ACP (n-C16:0ACP) in the cytosol. Enoyl-[acyl-carrier-protein] reductase (NADPH) (n-C16:0) (EC 1.3.1.10), encoded by WP_075635652.1 or WP_075637241.1.
- H+ + NADPH + Trans-Tetradec-2-enoyl-[acyl-carrier protein] → Myristoyl-ACP (n-C14:0ACP) + NADP+ in the cytosol. Enoyl-[acyl-carrier-protein] reductase (NADPH) (n-C14:0) (EC 2.3.1.86), encoded by WP_075635652.1 or WP_075637241.1.
- H+ + NADPH + Trans-Dodec-2-enoyl-[acyl-carrier protein] → Dodecanoyl-ACP (n-C12:0ACP) + NADP+ in the cytosol. Enoyl-[acyl-carrier-protein] reductase (NADPH) (n-C12:0) (EC 2.3.1.86), encoded by WP_075635652.1 or WP_075637241.1.
- H+ + NADPH + Trans-Dec-2-enoyl-[acyl-carrier protein] → Decanoyl-ACP (n-C10:0ACP) + NADP+ in the cytosol. Enoyl-[acyl-carrier-protein] reductase (NADPH) (n-C10:0) (EC 2.3.1.86), encoded by WP_075635652.1 or WP_075637241.1.
- Trans-Dec-2-enoyl-[acyl-carrier protein] ⇌ Cis-dec-3-enoyl-[acyl-carrier protein] (n-C10:1) in the cytosol. Trans-2-decenoyl-ACP isomerase, encoded by WP_075634824.1 or WP_075637243.1.
- Cis-dec-3-enoyl-[acyl-carrier protein] (n-C10:1) + H+ + Malonyl-[acyl-carrier protein] → 3-oxo-cis-dodec-5-enoyl-[acyl-carrier protein] + Acyl carrier protein + CO2 in the cytosol. 3-oxoacyl-[acyl-carrier-protein] synthase (n-C12:1) (EC 2.3.1.41), encoded by WP_075633631.1 or WP_075633802.1 or WP_075634406.1 or WP_075637242.1.
- 3-oxo-cis-dodec-5-enoyl-[acyl-carrier protein] + H+ + NADPH → (R)-3-hydroxy-cis-dodec-5-enoyl-[acyl-carrier protein] + NADP+ in the cytosol. 3-oxoacyl-[acyl-carrier-protein] reductase (n-C12:1) (EC 1.1.1.100), encoded by WP_075634407.1 or WP_075635348.1 or WP_075635671.1 or WP_075635714.1 or WP_075636108.1 or WP_075636758.1.
- (R)-3-hydroxy-cis-dodec-5-enoyl-[acyl-carrier protein] → H2O + Trans-3-cis-5-dodecenoyl-[acyl-carrier protein] in the cytosol. 3-hydroxyacyl-[acyl-carrier-protein] dehydratase (n-C12:1) (EC 4.2.1.61), encoded by WP_075633630.1 or WP_075634824.1 or WP_075636449.1 or WP_075637243.1.
- H+ + NADH + Trans-3-cis-5-dodecenoyl-[acyl-carrier protein] → Cis-dodec-5-enoyl-[acyl-carrier protein] (n-C12:1) + NAD+ in the cytosol. Enoyl-[acyl-carrier-protein] reductase (NADH) (n-C12:1) (EC 1.3.1.9), encoded by WP_075635652.1 or WP_075637241.1.
- Cis-dodec-5-enoyl-[acyl-carrier protein] (n-C12:1) + H+ + Malonyl-[acyl-carrier protein] → 3-oxo-cis-myristol-7-eoyl-[acyl-carrier protein] + Acyl carrier protein + CO2 in the cytosol. 3-oxoacyl-[acyl-carrier-protein] synthase (n-C14:1) (EC 2.3.1.41), encoded by WP_075633631.1 or WP_075633802.1 or WP_075634406.1 or WP_075637242.1.
- 3-oxo-cis-myristol-7-eoyl-[acyl-carrier protein] + H+ + NADPH → (R)-3-hydroxy-cis-myristol-7-eoyl-[acyl-carrier protein] + NADP+ in the cytosol. 3-oxoacyl-[acyl-carrier-protein] reductase (n-C14:1) (EC 1.1.1.100), encoded by WP_075634407.1 or WP_075635348.1 or WP_075635671.1 or WP_075635714.1 or WP_075636108.1 or WP_075636758.1.
- (R)-3-hydroxy-cis-myristol-7-eoyl-[acyl-carrier protein] → H2O + Trans-3-cis-7-myristoleoyl-[acyl-carrier protein] in the cytosol. 3-hydroxyacyl-[acyl-carrier-protein] dehydratase (n-C14:1) (EC 4.2.1.61), encoded by WP_075633630.1 or WP_075634824.1 or WP_075636449.1 or WP_075637243.1.
- H+ + NADH + Trans-3-cis-7-myristoleoyl-[acyl-carrier protein] → NAD+ + Cis-tetradec-7-enoyl-[acyl-carrier protein] (n-C14:1) in the cytosol. Enoyl-[acyl-carrier-protein] reductase (NADH) (n-C14:1) (EC 1.3.1.9), encoded by WP_075635652.1 or WP_075637241.1.
- H+ + NADPH + Trans-3-cis-7-myristoleoyl-[acyl-carrier protein] → NADP+ + Cis-tetradec-7-enoyl-[acyl-carrier protein] (n-C14:1) in the cytosol. Enoyl-[acyl-carrier-protein] reductase (NADPH) (n-C14:1) (EC 1.3.1.10), encoded by WP_075635652.1 or WP_075637241.1.
- H+ + NADPH + Trans-3-cis-5-dodecenoyl-[acyl-carrier protein] → Cis-dodec-5-enoyl-[acyl-carrier protein] (n-C12:1) + NADP+ in the cytosol. Enoyl-[acyl-carrier-protein] reductase (NADPH) (n-C12:1) (EC 1.3.1.10), encoded by WP_075635652.1 or WP_075637241.1.
- H+ + NADPH + Trans-Oct-2-enoyl-[acyl-carrier protein] → NADP+ + Octanoyl-ACP (n-C8:0ACP) in the cytosol. Enoyl-[acyl-carrier-protein] reductase (NADPH) (n-C8:0) (EC 2.3.1.86), encoded by WP_075635652.1 or WP_075637241.1.
- H+ + NADPH + Trans-Hex-2-enoyl-[acyl-carrier protein] → Hexanoyl-ACP (n-C6:0ACP) + NADP+ in the cytosol. Enoyl-[acyl-carrier-protein] reductase (NADPH) (n-C6:0) (EC 2.3.1.86), encoded by WP_075635652.1 or WP_075637241.1.
- But-2-enoyl-[acyl-carrier protein] + H+ + NADPH → Butyryl-ACP (n-C4:0ACP) + NADP+ in the cytosol. Enoyl-[acyl-carrier-protein] reductase (NADPH) (n-C4:0) (EC 2.3.1.86), encoded by WP_075635652.1 or WP_075637241.1.
- 2 D-Alanine + ATP ⇌ ADP + D-Alanyl-D-alanine + H+ + Phosphate in the cytosol. D-alanine-D-alanine ligase (reversible) (EC 6.3.2.4), encoded by WP_075633552.1.
- D-Alanyl-D-alanine + ATP + UDP-N-acetylmuramoyl-L-alanyl-D-gamma-glutamyl-meso-2,6-diaminopimelate → ADP + H+ + Phosphate + UDP-N-acetylmuramoyl-L-alanyl-D-glutamyl-meso-2,6-diaminopimeloyl-D-alanyl-D-alanine in the cytosol. UDP-N-acetylmuramoyl-L-alanyl-D-glutamyl-meso-2,6-diaminopimeloyl-D-alanyl-D-alanine synthetase (EC 6.3.2.10), encoded by WP_075633544.1.
- Undecaprenyl phosphate + UDP-N-acetylmuramoyl-L-alanyl-D-glutamyl-meso-2,6-diaminopimeloyl-D-alanyl-D-alanine → Undecaprenyl-diphospho-N-acetylmuramoyl-L-alanyl-D-glutamyl-meso-2,6-diaminopimeloyl-D-alanyl-D-alanine + UMP in the cytosol. Phospho-N-acetylmuramoyl-pentapeptide-transferase (meso-2,6-diaminopimelate) (EC 2.7.8.13), encoded by WP_075633545.1.
- UDP-N-acetyl-D-glucosamine + Undecaprenyl-diphospho-N-acetylmuramoyl-L-alanyl-D-glutamyl-meso-2,6-diaminopimeloyl-D-alanyl-D-alanine → H+ + Undecaprenyl-diphospho-N-acetylmuramoyl-(N-acetylglucosamine)-L-ala-D-glu-meso-2,6-diaminopimeloyl-D-ala-D-ala + UDP in the cytosol. UDP-N-acetylglucosamine-N-acetylmuramyl-(pentapeptide)pyrophosphoryl-undecaprenol N-acetylglucosamine transferase (EC 2.4.1.227), encoded by WP_075633548.1.
- Ethanolamine → Acetaldehyde + Ammonium in the cytosol. Ethanolamine ammonia-lyase (EC 4.3.1.7), encoded by WP_075636736.1 and WP_075636737.1.
- ATP [cytosol] + CoA [cytosol] + Decanoate (n-C10:0) [periplasm] + H+ [periplasm] → AMP [cytosol] + Decanoyl-CoA (n-C10:0CoA) [cytosol] + H+ [cytosol] + Diphosphate [cytosol]. Fatty-acid-CoA ligase (decanoate transport via vectoral Co-A coupling), encoded by WP_075635840.1 or WP_075636366.1 or WP_075636698.1.
- Decanoyl-CoA (n-C10:0CoA) + H2O → CoA + Decanoate (n-C10:0) + H+ in the cytosol. Fatty-acid-CoA thioesterase (decanoate) (EC 3.1.2.2), encoded by WP_075634197.1.
- ATP [cytosol] + CoA [cytosol] + Dodecanoate (n-C12:0) [periplasm] + H+ [periplasm] → AMP [cytosol] + Dodecanoyl-CoA (n-C12:0CoA) [cytosol] + H+ [cytosol] + Diphosphate [cytosol]. Fatty-acid-CoA ligase (dodecanoate transport via vectoral Co-A coupling), encoded by WP_075635840.1 or WP_075636366.1 or WP_075636698.1.
- Dodecanoyl-CoA (n-C12:0CoA) + H2O → CoA + Dodecanoate (n-C12:0) + H+ in the cytosol. Fatty-acid-CoA thioesterase (dodecanoate) (EC 3.1.2.2), encoded by WP_075634197.1.
- ATP [cytosol] + CoA [cytosol] + H+ [periplasm] + Tetradecanoate (n-C14:0) [periplasm] → AMP [cytosol] + H+ [cytosol] + Diphosphate [cytosol] + Tetradecanoyl-CoA (n-C14:0CoA) [cytosol]. Fatty-acid-CoA ligase (tetradecanoate transport via vectoral Co-A coupling), encoded by WP_075635840.1 or WP_075636366.1 or WP_075636698.1.
- H2O + Tetradecanoyl-CoA (n-C14:0CoA) → CoA + H+ + Tetradecanoate (n-C14:0) in the cytosol. Fatty-acid-CoA thioesterase (tetradecanoate) (EC 3.1.2.2), encoded by WP_075633711.1 or WP_075634197.1.
- ATP [cytosol] + CoA [cytosol] + H+ [periplasm] + Tetradecenoate (n-C14:1) [periplasm] → AMP [cytosol] + H+ [cytosol] + Diphosphate [cytosol] + Tetradecenoyl-CoA (n-C14:1CoA) [cytosol]. Fatty-acid-CoA ligase (tetradecenoate transport via vectoral Co-A coupling), encoded by WP_075635840.1 or WP_075636698.1.
- H2O + Tetradecenoyl-CoA (n-C14:1CoA) → CoA + H+ + Tetradecenoate (n-C14:1) in the cytosol. Fatty-acid-CoA thioesterase (tetradecenoate), encoded by WP_075634197.1.
- ATP [cytosol] + CoA [cytosol] + H+ [periplasm] + Hexadecanoate (n-C16:0) [periplasm] → AMP [cytosol] + H+ [cytosol] + Palmitoyl-CoA (n-C16:0CoA) [cytosol] + Diphosphate [cytosol]. Fatty-acid-CoA ligase (hexadecanoate transport via vectoral Co-A coupling), encoded by WP_075635840.1 or WP_075636366.1 or WP_075636698.1.
- H2O + Palmitoyl-CoA (n-C16:0CoA) → CoA + H+ + Hexadecanoate (n-C16:0) in the cytosol. Fatty-acid-CoA thioesterase (hexadecanoate) (EC 3.1.2.22), encoded by WP_075633711.1 or WP_075634197.1.
- ATP [cytosol] + CoA [cytosol] + H+ [periplasm] + Hexadecenoate (n-C16:1) [periplasm] → AMP [cytosol] + H+ [cytosol] + Hexadecenoyl-CoA (n-C16:1CoA) [cytosol] + Diphosphate [cytosol]. Fatty-acid-CoA ligase (hexadecenoate transport via vectoral Co-A coupling), encoded by WP_075635840.1 or WP_075636698.1.
- H2O + Hexadecenoyl-CoA (n-C16:1CoA) → CoA + H+ + Hexadecenoate (n-C16:1) in the cytosol. Fatty-acid-CoA thioesterase (hexadecenoate), encoded by WP_075633711.1 or WP_075634197.1.
- ATP [cytosol] + CoA [cytosol] + H+ [periplasm] + Octadecanoate (n-C18:0) [periplasm] → AMP [cytosol] + H+ [cytosol] + Diphosphate [cytosol] + Stearoyl-CoA (n-C18:0CoA) [cytosol]. Fatty-acid-CoA ligase (octadecanoate transport via vectoral Co-A coupling), encoded by WP_075635840.1 or WP_075636698.1.
- H2O + Stearoyl-CoA (n-C18:0CoA) → CoA + H+ + Octadecanoate (n-C18:0) in the cytosol. Fatty-acid-CoA thioesterase (octadecanoate) (EC 3.1.2.2), encoded by WP_075634197.1.
- ATP [cytosol] + CoA [cytosol] + H+ [periplasm] + Octadecenoate (n-C18:1) [periplasm] → AMP [cytosol] + H+ [cytosol] + Octadecenoyl-CoA (n-C18:1CoA) [cytosol] + Diphosphate [cytosol]. Fatty-acid-CoA ligase (octadecenoate transport via vectoral Co-A coupling), encoded by WP_075635840.1 or WP_075636698.1.
- H2O + Octadecenoyl-CoA (n-C18:1CoA) → CoA + H+ + Octadecenoate (n-C18:1) in the cytosol. Fatty-acid-CoA thioesterase (octadecenoate), encoded by WP_075634197.1.
- ATP [cytosol] + CoA [cytosol] + H+ [periplasm] + Hexanoate (n-C6:0) [periplasm] → AMP [cytosol] + H+ [cytosol] + Hexanoyl-CoA (n-C6:0CoA) [cytosol] + Diphosphate [cytosol]. Fatty-acid-CoA ligase (hexanoate transport via vectoral Co-A coupling), encoded by WP_075635840.1 or WP_075636366.1 or WP_075636698.1.
- H2O + Hexanoyl-CoA (n-C6:0CoA) → CoA + H+ + Hexanoate (n-C6:0) in the cytosol. Fatty-acid-CoA thioesterase (hexanoate), encoded by WP_075634197.1.
- ATP [cytosol] + CoA [cytosol] + H+ [periplasm] + Octanoate (n-C8:0) [periplasm] → AMP [cytosol] + H+ [cytosol] + Octanoyl-CoA (n-C8:0CoA) [cytosol] + Diphosphate [cytosol]. Fatty-acid-CoA ligase (octanoate transport via vectoral Co-A coupling), encoded by WP_075635840.1 or WP_075636366.1 or WP_075636698.1.
- H2O + Octanoyl-CoA (n-C8:0CoA) → CoA + H+ + Octanoate (n-C8:0) in the cytosol. Fatty-acid-CoA thioesterase (octanoate), encoded by WP_075634197.1.
- Acetyl-CoA + D-Glucosamine 1-phosphate → N-Acetyl-D-glucosamine 1-phosphate + CoA + H+ in the cytosol. Glucosamine-1-phosphate N-acetyltransferase (EC 2.3.1.157), encoded by WP_075636048.1.
- N-Acetyl-D-glucosamine 1-phosphate + H+ + UTP → Diphosphate + UDP-N-acetyl-D-glucosamine in the cytosol. UDP-N-acetylglucosamine diphosphorylase (EC 2.7.7.23), encoded by WP_075636048.1.
- Phosphoenolpyruvate + UDP-N-acetyl-D-glucosamine → Phosphate + UDP-N-acetyl-3-O-(1-carboxyvinyl)-D-glucosamine in the cytosol. UDP-N-acetylglucosamine 1-carboxyvinyltransferase (EC 2.5.1.7), encoded by WP_075635055.1.
- H+ + NADPH + UDP-N-acetyl-3-O-(1-carboxyvinyl)-D-glucosamine → NADP+ + UDP-N-acetylmuramate in the cytosol. UDP-N-acetylenolpyruvoylglucosamine reductase (EC 1.3.1.98), encoded by WP_075633550.1.
- L-Alanine + ATP + UDP-N-acetylmuramate → ADP + H+ + Phosphate + UDP-N-acetylmuramoyl-L-alanine in the cytosol. UDP-N-acetylmuramoyl-L-alanine synthetase (EC 6.3.2.8), encoded by WP_075633549.1.
- ATP + D-Glutamate + UDP-N-acetylmuramoyl-L-alanine → ADP + H+ + Phosphate + UDP-N-acetylmuramoyl-L-alanyl-D-glutamate in the cytosol. UDP-N-acetylmuramoyl-L-alanyl-D-glutamate synthetase (EC 6.3.2.9), encoded by WP_075633546.1.
- Meso-2,6-Diaminoheptanedioate + ATP + UDP-N-acetylmuramoyl-L-alanyl-D-glutamate → ADP + H+ + Phosphate + UDP-N-acetylmuramoyl-L-alanyl-D-gamma-glutamyl-meso-2,6-diaminopimelate in the cytosol. UDP-N-acetylmuramoyl-L-alanyl-D-glutamyl-meso-2,6-diaminopimelate synthetase (EC 6.3.2.13), encoded by WP_075633543.1.
- CTP + D-Glucose 1-phosphate + H+ ⇌ Diphosphate + CDP-glucose in the cytosol. Alpha-D-glucose cytidylyltransferase (EC 2.7.7.33), encoded by WP_075636458.1.
- CDP-glucose → H2O + CDP-4-dehydro-6-deoxy-D-glucose in the cytosol. CDP glucose 4 6 dehydratase (EC 4.2.1.45), no gene assigned.
- H+ + NADH + CDP-4-dehydro-6-deoxy-D-glucose → H2O + NAD+ + CDP-4-dehydro-3-6-dideoxy-D-glucose in the cytosol. CDP 4 dehydro 6 deoxyglucose reductase, no gene assigned.
- H+ + NADH + CDP-4-dehydro-3-6-dideoxy-D-glucose → NAD+ + CDP-abequose in the cytosol. CDP abequose synthase, no gene assigned.
- CDP-abequose + Undecaprenyl diphosphate galactose-rhamnose-mannose → CDP + H+ + Undecaprenyl diphosphate galactose-rhamnose-mannose-abequose in the cytosol. Abequosyl transferase, no gene assigned.
- Acetyl-CoA + Undecaprenyl diphosphate galactose-rhamnose-mannose-abequose → CoA + Undecaprenyl diphosphate galactose-rhamnose-mannose-abequose-acetyl in the cytosol. O-antigen Acetyl-Transferase, no gene assigned.
- DTTP + D-Glucose 1-phosphate + H+ → DTDPglucose + Diphosphate in the cytosol. Glucose-1-phosphate thymidylyltransferase (EC 2.7.7.24), encoded by WP_075636458.1 or WP_075637131.1.
- DTDPglucose → DTDP-4-dehydro-6-deoxy-D-glucose + H2O in the cytosol. DTDPglucose 4,6-dehydratase (EC 4.2.1.46), encoded by WP_075634571.1 or WP_075636457.1 or WP_075637129.1 or WP_078058254.1.
- DTDP-4-dehydro-6-deoxy-D-glucose → DTDP-4-dehydro-6-deoxy-L-mannose in the cytosol. DTDP-4-dehydrorhamnose 3,5-epimerase (EC 5.1.3.13), encoded by WP_075636456.1 or WP_075637128.1.
- DTDP-4-dehydro-6-deoxy-L-mannose + H+ + NADPH → DTDP-L-rhamnose + NADP+ in the cytosol. DTDP-4-dehydrorhamnose reductase (EC 1.1.1.133), encoded by WP_075637130.1.
- DTDP-L-rhamnose + Undecaprenyl diphosphate galactose → DTDP + H+ + Undecaprenyl diphosphate galactose-rhamnose in the cytosol. Rhamnosyl transferase, no gene assigned.
- GDP-D-mannose + Undecaprenyl diphosphate galactose-rhamnose → GDP + H+ + Undecaprenyl diphosphate galactose-rhamnose-mannose in the cytosol. Mannosyl transferase, no gene assigned.
- D-Glucose 1-phosphate + H+ + UTP → Diphosphate + UDPglucose in the cytosol. UTP-glucose-1-phosphate uridylyltransferase (irreversible) (EC 2.7.7.9), encoded by WP_075636216.1.
- H2O + 2 NAD+ + UDPglucose → 3 H+ + 2 NADH + UDP-D-glucuronate in the cytosol. UDPglucose 6-dehydrogenase (EC 1.1.1.22), encoded by WP_075637132.1 or WP_075637395.1.
- D-Fructose 6-phosphate + L-Glutamine → D-Glucosamine 6-phosphate + L-Glutamate in the cytosol. Glutamine-fructose-6-phosphate transaminase (EC 2.6.1.16), encoded by WP_075632972.1 or WP_075633044.1 or WP_075635320.1 or WP_075636049.1.
- D-Glucosamine 1-phosphate ⇌ D-Glucosamine 6-phosphate in the cytosol. Phosphoglucosamine mutase (EC 5.4.2.10), encoded by WP_075634772.1 or WP_075636271.1.
- D-Glutamate ⇌ L-Glutamate in the cytosol. Glutamate racemase (EC 5.1.1.3), encoded by WP_075633890.1.
- H2O + 1D-myo-Inositol 1-phosphate → Myo-Inositol + Phosphate in the cytosol. Myo-inositol 1-phosphatase (EC 3.1.3.25), encoded by WP_075632842.1 or WP_075635791.1 or WP_075636207.1 or WP_075636232.1.
- H2O + Undecaprenyl diphosphate → H+ + Phosphate + Undecaprenyl phosphate in the cytosol. Undecaprenyl-diphosphatase, encoded by WP_075636664.1.
- 2 H+ + Undecaprenyl phosphate + UDPgalactose → UMP + Undecaprenyl diphosphate galactose in the cytosol. Undecaprenol-phosphate galactosephosphotransferase, no gene assigned.
- H2O + Undecaprenyl diphosphate → H+ + Phosphate + Undecaprenyl phosphate in the extracellular space. Undecaprenyl-diphosphatase (periplasm), encoded by WP_075636664.1.
- GDP-D-mannose + H2O → GMP + 2 H+ + D-Mannose 1-phosphate in the cytosol. GDP-mannose phyrophosphatase (EC 3.6.1.21), encoded by WP_075634377.1.
- GDP + H+ + D-Mannose 1-phosphate → GDP-D-mannose + Phosphate in the cytosol. Mannose-1-phosphate guanylyltransferase (GDP) (EC 2.7.7.22), encoded by WP_075634223.1 or WP_078058212.1.

Genes: WP_075633630.1, WP_075634824.1, WP_075636449.1, WP_075637243.1, WP_075634407.1, WP_075635348.1, WP_075635671.1, WP_075635714.1, WP_075636108.1, WP_075636758.1, WP_075633631.1, WP_075633802.1, WP_075634406.1, WP_075637242.1, WP_075633552.1, WP_075635652.1, WP_075637241.1, WP_075636736.1, WP_075636737.1, WP_075634197.1, WP_075633711.1, WP_075635840.1, WP_075636366.1, WP_075636698.1, WP_075636048.1, WP_075636458.1, WP_075637131.1, WP_075636216.1, WP_075634377.1, WP_075632972.1, WP_075633044.1, WP_075635320.1, WP_075636049.1, WP_075633890.1, WP_075634223.1, WP_078058212.1, WP_075632842.1, WP_075635791.1, WP_075636207.1, WP_075636232.1, WP_075633545.1, WP_075634772.1, WP_075636271.1, WP_075636456.1, WP_075637128.1, WP_075637130.1, WP_075634571.1, WP_075636457.1, WP_075637129.1, WP_078058254.1, WP_075633543.1, WP_075635055.1, WP_075633548.1, WP_075633546.1, WP_075633549.1, WP_075633550.1, WP_075636664.1, WP_075637132.1, WP_075637395.1, WP_075633544.1